One subsystem of Mannheimia succiniciproducens MBEL55E (ModelSEED/ProjectNotebooks), a genome-scale metabolic model of [Mannheimia] succiniciproducens MBEL55E: 10 reactions and 8 genes.
The model file names no subsystems; reactions are grouped by the subsystem or pathway that their identifiers have in BiGG, VMH, KEGG or MetaCyc, so a group may be only a fragment of its pathway.

1. rxn03838, EC 3.2.1.22
   Manninotriose + H2O ⇌ Melibiose + Galactose  (cytosol)
   Genes: peg_1150

2. a-galactosidase (stachyose), EC 3.2.1.22
   H2O + Stachyose ⇌ Melitose + Galactose  (cytosol)
   Genes: peg_1150

3. Raffinose galactohydrolase, EC 3.2.1.22
   Melitose + H2O ⇌ Sucrose + Galactose  (cytosol)
   Genes: peg_1150

4. alpha-D-Glucoside glucohydrolase, EC 3.2.1.22
   Melibiose + H2O ⇌ D-Glucose + Galactose  (cytosol)
   Genes: peg_1150

5. ATP:D-galactose 1-phosphotransferase, EC 2.7.1.6
   ATP + Galactose ⇌ ADP + D-Galactose 1-phosphate  (cytosol)
   Genes: peg_610

6. UTP:alpha-D-hexose-1-phosphate uridylyltransferase, EC 2.7.7.10
   UTP + D-Galactose 1-phosphate ⇌ PPi + UDP-galactose  (cytosol)
   Genes: peg_609

7. UDP-D-galactopyranose furanomutase, EC 5.4.99.9
   UDP-galactose ⇌ UDP-D-galacto-1,4-furanose  (cytosol)
   Genes: peg_622

8. UDPglucose 4-epimerase, EC 5.1.3.2
   UDP-glucose ⇌ UDP-galactose  (cytosol)
   Genes: peg_753

9. Raffinose fructohydrolase, EC 3.2.1.26
   Melitose + H2O ⇌ Melibiose + D-Fructose  (cytosol)
   Genes: peg_853

10. ATP:D-tagatose-6-phosphate 1-phosphotransferase, EC 2.7.1.11, 2.7.1.144, 2.7.1.56
   D-Tagatose 6-phosphate + ATP ⇌ ADP + D-Tagatose 1,6-biphosphate  (cytosol)
   Genes: peg_2052 or peg_359

Subsystem: Galactose metabolism